Pathway: Monobactam biosynthesis - Paenibacillus sp. FSL P4-0081
KEGG pathway paen00261
Organism: Paenibacillus sp. FSL P4-0081 (Prokaryotes > Bacteria > Bacilli > Paenibacillus)
Projected from a reference pathway through KEGG orthologs, so not all of it need apply to this organism.
Class: Metabolism > Biosynthesis of other secondary metabolites

## Reactions
- L-Aspartate => 4-Phospho-L-aspartate. ATP + L-Aspartate <=> ADP + 4-Phospho-L-aspartate (R00480, EC 2.7.2.4). Catalysed by aspartate kinase: P40081_24655, P40081_21595.
- Sulfate => Adenylyl sulfate. ATP + Sulfate <=> Diphosphate + Adenylyl sulfate (R00529, EC 2.7.7.4). Catalysed by sulfate adenylyltransferase: sat (P40081_33995).
- Pyruvate + L-Aspartate 4-semialdehyde => (2S,4S)-4-Hydroxy-2,3,4,5-tetrahydrodipicolinate. L-Aspartate 4-semialdehyde + Pyruvate <=> (2S,4S)-4-Hydroxy-2,3,4,5-tetrahydrodipicolinate + H2O (R10147, EC 4.3.3.7). Catalysed by 4-hydroxy-tetrahydrodipicolinate synthase: P40081_26755, P40081_32225, P40081_21440, P40081_21590.
- (2S,4S)-4-Hydroxy-2,3,4,5-tetrahydrodipicolinate => 2,3,4,5-Tetrahydrodipicolinate. 2,3,4,5-Tetrahydrodipicolinate + NAD+ + H2O <=> (2S,4S)-4-Hydroxy-2,3,4,5-tetrahydrodipicolinate + NADH + H+ (R04198, EC 1.17.1.8). Catalysed by 4-hydroxy-tetrahydrodipicolinate reductase: P40081_23550.
- (2S,4S)-4-Hydroxy-2,3,4,5-tetrahydrodipicolinate => 2,3,4,5-Tetrahydrodipicolinate. 2,3,4,5-Tetrahydrodipicolinate + NADP+ + H2O <=> (2S,4S)-4-Hydroxy-2,3,4,5-tetrahydrodipicolinate + NADPH + H+ (R04199, EC 1.17.1.8). Catalysed by 4-hydroxy-tetrahydrodipicolinate reductase: P40081_23550.

## Other genes on the map
- P40081_16400: aspartate-semialdehyde dehydrogenase [K00133; EC 1.2.1.11]
